Galactose metabolism in Rhodopseudomonas palustris CGA009
Subsystem of Rhodopseudomonas palustris CGA009 (ModelSEED/ProjectNotebooks), a genome-scale metabolic model of Rhodopseudomonas palustris CGA009. It holds 6 reactions and 4 genes.
The model file names no subsystems; reactions are grouped by the subsystem or pathway that their identifiers have in BiGG, VMH, KEGG or MetaCyc, so a group may be only a fragment of its pathway.

1. rxn03838, EC 3.2.1.22
   Manninotriose + H2O <-> Galactose + Melibiose  (cytosol)
   Genes: peg_375

2. a-galactosidase (stachyose) (rxn02596), EC 3.2.1.22
   H2O + Stachyose <-> Melitose + Galactose  (cytosol)
   Genes: peg_375

3. Raffinose galactohydrolase (rxn00818), EC 3.2.1.22
   Melitose + H2O <-> Galactose + Sucrose  (cytosol)
   Genes: peg_375

4. alpha-D-Glucoside glucohydrolase (rxn00817), EC 3.2.1.22
   H2O + Melibiose <-> Galactose + D-Glucose  (cytosol)
   Genes: peg_375

5. ATP:D-tagatose-6-phosphate 1-phosphotransferase (rxn02314), EC 2.7.1.11, 2.7.1.144, 2.7.1.56
   ATP + D-Tagatose 6-phosphate <-> D-Tagatose 1,6-biphosphate + ADP  (cytosol)
   Genes: peg_376

6. UDPglucose 4-epimerase (rxn00214), EC 5.1.3.2
   UDP-glucose <-> UDP-galactose  (cytosol)
   Genes: peg_3970 or peg_4559

Genes: peg_375, peg_376, peg_3970, peg_4559